One subsystem of Path2Models BMID000000140777, a genome-scale metabolic model of Mycobacterium bovis (strain ATCC BAA-935 / AF2122/97): 1 reaction and 1 gene.
The model assigns no subsystems; reactions are grouped by the KEGG pathway of their KEGG reaction, so a group may be only a fragment of its pathway. Arrows are two-way because the pipeline did not curate directions.

reaction | equation | compartment | EC | gene rule | PMID
delta2-isopentenyl-diphosphate:tRNA isopentenyltransferase | Dimethylallyl diphosphate + polynucleotide <=> diphosphate(3-) + tRNA containing 6-isopentenyladenosine | intracellular | 2.5.1.75, 2.5.1.8 | Mb2746c | -

Subsystem: Zeatin biosynthesis